One subsystem of B_bin.33 (SizheQiu/OralMicroIX), a genome-scale metabolic model of an organism or community that the file does not name: 4 reactions.
The model file names no subsystems; reactions are grouped by the subsystem or pathway that their identifiers have in BiGG, VMH, KEGG or MetaCyc, so a group may be only a fragment of its pathway.

1. Hydroxymethylglutaryl CoA reductase, EC 1.1.1.34
   CoA + R Mevalonate + 2 NADP+ <=> 2 H+ + Hydroxymethylglutaryl CoA + 2 NADPH  (cytosol)

2. Mevalonate kinase  atp, EC 2.7.1.36
   ATP + R Mevalonate => R 5 Phosphomevalonate + ADP + H+  (cytosol)

3. Phosphomevalonate kinase, EC 2.7.4.2
   R 5 Phosphomevalonate + ATP => R 5 Diphosphomevalonate + ADP  (cytosol)

4. Diphosphomevalonate decarboxylase, EC 4.1.1.33
   R 5 Diphosphomevalonate + ATP => ADP + CO2 + Isopentenyl diphosphate + Phosphate  (cytosol)

Subsystem: Sterol Biosynthesis